Phenylalanine metabolism in Lactobacillus johnsonii DPC 6026
Subsystem of AGORA 1.03 Lactobacillus johnsonii DPC 6026, a genome-scale metabolic model of Lactobacillus johnsonii DPC 6026. It holds 7 reactions and 1 gene.

- D-Erythrose 4-phosphate + H2O + Phosphoenolpyruvate -> 2-Dehydro-3-deoxy-D-arabino-heptonate 7-phosphate + phosphate in the cytosol. 3-deoxy-D-arabino-heptulosonate 7-phosphate synthetase (EC 2.5.1.54), no gene assigned.
- 2-Dehydro-3-deoxy-D-arabino-heptonate 7-phosphate -> 3-Dehydroquinate + phosphate in the cytosol. 3-dehydroquinate synthase (EC 4.2.3.4), no gene assigned.
- 3-Dehydroquinate -> 3-Dehydroshikimate + H2O in the cytosol. 3-dehydroquinate dehydratase, irreversible (EC 4.2.1.10), encoded by 909954.6.peg.1766.
- 3-Dehydroshikimate + H+ + NADPH <-> NADP+ + Shikimate in the cytosol. shikimate dehydrogenase (EC 1.1.1.25, 1.1.1.282), no gene assigned.
- ATP + Shikimate -> ADP + H+ + Shikimate 5-phosphate in the cytosol. shikimate kinase (EC 2.7.1.71), no gene assigned.
- Phosphoenolpyruvate + Shikimate 5-phosphate <-> 5-O-(1-Carboxyvinyl)-3-phosphoshikimate + phosphate in the cytosol. 3-phosphoshikimate 1-carboxyvinyltransferase (EC 2.5.1.19), no gene assigned.
- 5-O-(1-Carboxyvinyl)-3-phosphoshikimate -> chorismate + phosphate in the cytosol. chorismate synthase (EC 4.2.3.5), no gene assigned.